Valine, leucine, and isoleucine metabolism in Clostridium papyrosolvens DSM 2782
Subsystem of EMBL GEMs Clostridium papyrosolvens DSM 2782, a genome-scale metabolic model of Clostridium papyrosolvens DSM 2782. It holds 14 reactions and 17 genes.
The model file names no subsystems; reactions are grouped by the subsystem or pathway that their identifiers have in BiGG, VMH, KEGG or MetaCyc, so a group may be only a fragment of its pathway.

reaction | equation | compartment | EC | gene rule | PMID
2-aceto-2-hydroxybutanoate synthase | 2-Oxobutanoate + H+ + Pyruvate => (S)-2-Aceto-2-hydroxybutanoate + CO2 | cytosol | 2.2.1.6 | (WP_004619546.1 and WP_004619548.1) or (WP_004619546.1 and WP_004620914.1) or (WP_004619546.1 and WP_040758943.1) or (WP_004619548.1 and WP_004620381.1) or (WP_004619548.1 and WP_004620913.1) | -
Ketol-acid reductoisomerase (2-Acetolactate) | (S)-2-Aceto-2-hydroxybutanoate + H+ + NADPH <=> (R)-2,3-Dihydroxy-3-methylpentanoate + NADP+ | cytosol | 1.1.1.86 | WP_004620912.1 | -
Dihydroxy-acid dehydratase (2,3-dihydroxy-3-methylpentanoate) | (R)-2,3-Dihydroxy-3-methylpentanoate => (S)-3-Methyl-2-oxopentanoate + H2O | cytosol | 4.2.1.9 | WP_004616980.1 or WP_004619827.1 | -
Isoleucine transaminase | 2-Oxoglutarate + L-Isoleucine <=> (S)-3-Methyl-2-oxopentanoate + L-Glutamate | cytosol | 2.6.1.42 | WP_004617766.1 or WP_004617875.1 | -
Leucine transaminase | 2-Oxoglutarate + L-Leucine <=> 4-Methyl-2-oxopentanoate + L-Glutamate | cytosol | 2.6.1.67 | WP_004617766.1 or WP_004617875.1 | -
Valine transaminase | 2-Oxoglutarate + L-Valine <=> 3-Methyl-2-oxobutanoate + L-Glutamate | cytosol | 2.6.1.6 | WP_004617766.1 or WP_004617875.1 | -
2-isopropylmalate synthase | 3-Methyl-2-oxobutanoate + Acetyl-CoA + H2O => 3-Carboxy-3-hydroxy-4-methylpentanoate + CoA + H+ | cytosol | 2.3.3.13 | WP_004620910.1 or WP_004620911.1 or WP_004621951.1 | -
2-isopropylmalate hydratase | 2-Isopropylmaleate + H2O <=> 3-Carboxy-3-hydroxy-4-methylpentanoate | cytosol | 4.2.1.33 | WP_004619130.1 and WP_004619131.1 | -
Acetolactate synthase | H+ + 2 Pyruvate => (S)-2-Acetolactate + CO2 | cytosol | 2.2.1.6 | WP_004620914.1 or WP_040758943.1 or (WP_004619546.1 and WP_004619548.1) or (WP_004619548.1 and WP_004620381.1) or (WP_004619548.1 and WP_004620913.1) | -
Ketol-acid reductoisomerase (2,3-dihydroxy-3-methylbutanoate) | (R)-2,3-Dihydroxy-3-methylbutanoate + NADP+ <=> (S)-2-Acetolactate + H+ + NADPH | cytosol | 1.1.1.86 | WP_004620912.1 | -
Dihydroxy-acid dehydratase (2,3-dihydroxy-3-methylbutanoate) | (R)-2,3-Dihydroxy-3-methylbutanoate => 3-Methyl-2-oxobutanoate + H2O | cytosol | 4.2.1.9 | WP_004616980.1 or WP_004619827.1 | -
3-isopropylmalate dehydrogenase | 3-Carboxy-2-hydroxy-4-methylpentanoate + NAD+ => 3-Carboxy-4-methyl-2-oxopentanoate + H+ + NADH | cytosol | 1.1.1.85 | WP_004619132.1 | -
2-Oxo-4-methyl-3-carboxypentanoate decarboxylation | 3-Carboxy-4-methyl-2-oxopentanoate + H+ => 4-Methyl-2-oxopentanoate + CO2 | cytosol | 1.1.1.85 | WP_004619132.1 (can also be spontaneous) | -
3-isopropylmalate dehydratase | 3-Carboxy-2-hydroxy-4-methylpentanoate <=> 2-Isopropylmaleate + H2O | cytosol | 4.2.1.33 | WP_004619130.1 and WP_004619131.1 | -